Fluoroquinolone-degrading microbial community (Dengtongchu/Community_gsmm): pyruvate to cytochrome bo oxidase electron transfer
Organism: an organism or community that the file does not name
6 reactions and 6 genes.
The model file names no subsystems; reactions are grouped by the subsystem or pathway that their identifiers have in BiGG, VMH, KEGG or MetaCyc, so a group may be only a fragment of its pathway.

- 2 H+ [cytosol] + 0.5 O2 [cytosol] + Ubiquinol-8 [cytosol] => H2O [cytosol] + 2 H+ [periplasm] + Ubiquinone-8 [cytosol]. Cytochrome oxidase bd (ubiquinol-8: 2 protons) (periplasm), encoded by G_MEX5218799_1. MetaNetX MNXR97031.
- H2O + Pyruvate + Ubiquinone-8 => Acetate + CO2 + Ubiquinol-8 in the cytosol. Pyruvate oxidase, encoded by G_MEX5219579_1. Rhea 29167, 29168; MetaNetX MNXR103067.
- 2 H+ [cytosol] + 0.5 O2 [cytosol] + Ubiquinol-8 [cytosol] => H2O [cytosol] + 2 H+ [extracellular environment] + Ubiquinone-8 [cytosol]. Cytochrome oxidase bd (ubiquinol-8: 2 protons), encoded by G_MEX5215137_1 or G_MEX5215138_1. MetaNetX MNXR97031.
- 2 H+ [cytosol] + 0.5 O2 [cytosol] + Ubiquinol-8 [cytosol] => H2O [cytosol] + 2 H+ [periplasm] + Ubiquinone-8 [cytosol]. Cytochrome oxidase bd (ubiquinol-8: 2 protons) (periplasm), encoded by G_MEX5215137_1 or G_MEX5215138_1. MetaNetX MNXR97031.
- 2 H+ [cytosol] + 0.5 O2 [cytosol] + Ubiquinol-8 [cytosol] => H2O [cytosol] + 2 H+ [extracellular environment] + Ubiquinone-8 [cytosol]. Cytochrome oxidase bd (ubiquinol-8: 2 protons), encoded by G_MEX5280766_1. MetaNetX MNXR97031.
- 2 H+ [cytosol] + 0.5 O2 [cytosol] + Ubiquinol-8 [cytosol] => H2O [cytosol] + 2 H+ [periplasm] + Ubiquinone-8 [cytosol]. Cytochrome oxidase bd (ubiquinol-8: 2 protons) (periplasm), encoded by G_MEX5280107_1 and G_MEX5280766_1. MetaNetX MNXR97031.